AGORA 1.03 Anaerostipes hadrus DSM 3319: genome-scale metabolic model of Anaerostipes hadrus DSM 3319
AGORA reconstructs the metabolism of human gut microbes semi-automatically (Magnusdottir et al. 2017, PMID 27893703).

The model has 1145 reactions, 1025 metabolites and 791 genes. Metabolites by compartment: cytosol 905, extracellular space 120.

Subsystems (reactions, genes):
- Glycerophospholipid metabolism: 170, 26
- Exchange/demand reaction: 136, 115
- Transport, extracellular: 121, 97
- Fatty acid synthesis: 108, 10
- Cell wall biosynthesis: 52, 25
- Nucleotide interconversion: 49, 29
- Glycolysis/gluconeogenesis: 29, 47
- Valine, leucine, and isoleucine metabolism: 26, 25
- Folate metabolism: 23, 15
- Methionine and cysteine metabolism: 18, 22
- Peptide metabolism: 18, 3
- Pentose phosphate pathway: 17, 36
- Pyruvate metabolism: 16, 30
- Glycine, serine, alanine, and threonine metabolism: 15, 20
- Pyrimidine synthesis: 15, 21
- NAD metabolism: 15, 10
- Ubiquinone and other terpenoid-quinone biosynthesis: 14, 3
- Terpenoid backbone biosynthesis: 14, 10
- Butanoate metabolism: 13, 5
- Arginine and proline metabolism: 13, 20
- Starch and sucrose metabolism: 13, 12
- Pyrimidine catabolism: 13, 8
- Histidine metabolism: 12, 13
- Citric acid cycle: 12, 12
- Tryptophan metabolism: 11, 8
- Vitamin B12 metabolism: 11, 3
- Purine synthesis: 11, 10
- Aminosugar metabolism: 11, 11
- Phenylalanine metabolism: 11, 13
- CoA synthesis: 10, 9
- Vitamin B2 metabolism: 9, 14
- Lysine metabolism: 8, 7
- Purine catabolism: 8, 6
- Fatty acid oxidation: 8, 4
- Alanine and aspartate metabolism: 8, 17
- Glyoxylate and dicarboxylate metabolism: 8, 6
- Vitamin B6 metabolism: 7, 6
- Galactose metabolism: 7, 13
- Thiamine metabolism: 7, 12
- Glutamate metabolism: 6, 10
- Fructose and mannose metabolism: 6, 21
- Bile acid metabolism: 5, 3
- Urea cycle: 5, 4
- Heme synthesis: 5, 4
- Unassigned: 5, 4
- Propanoate metabolism: 4, 8
- Pentose and glucuronate interconversions: 4, 9
- Biotin metabolism: 4, 8
- Sulfur metabolism: 4, 6
- beta-Alanine metabolism: 3, 2
- Cholesterol metabolism: 3, 3
- Tyrosine metabolism: 3, 3
- Glutathione metabolism: 2, 3
- Reactions with no subsystem: 2, 10
- Nucleotide sugar metabolism: 2, 2
- tRNA Charging: 2, 2
- Nucleotide salvage pathway: 2, 1
- Methane metabolism: 1, 3
- Benzoate degradation: 1, 1
- Tetrahydrobiopterin metabolism: 1, 1
- Miscellaneous: 1, 1
- Inositol phosphate metabolism: 1, 1
- Squalene and cholesterol synthesis: 1, 1
- Oxidative phosphorylation: 1, 1
- Plant polysaccharide degradation: 1, 4
- Selenoamino acid metabolism: 1, 1
- Lipopolysaccharide biosynthesis: 1, 1
- ROS detoxification: 1, 1

Biomass reaction biomass089: 0.0079397 10-Formyltetrahydrofolate + 0.0079397 2-Demethylmenaquinone 8 + 0.0079397 5-Methyltetrahydrofolate + 0.0079397 acyl carrier protein + 0.0018061 Peptidoglycan polymer (n subunits) + 0.0079397 Adenosylcobalamin + 0.0018061 Anteisoheptadecanoyllipoteichoic acid (n=24), linked, unsubstituted + 0.0018061 Anteisoheptadecanoyllipoteichoic acid (n=24), linked, N-acetyl-D-glucosamine + 0.0018061 Anteisoheptadecanoyllipoteichoic acid (n=24), linked, D-alanine substituted + 0.0018061 Anteisoheptadecanoyllipoteichoic acid (n=24), linked, glucose substituted + 0.26756 L-alanine + 0.0079397 S-Adenosyl-L-methionine + 0.1934 L-argininium(1+) + 0.14833 L-asparagine + 0.14833 L-aspartate(1-) + 41.2914 ATP + 0.0079397 calcium(2+) + 0.0079397 Chloride + 0.0085871 cardiolipin (tetraoctadecanoyl, n-C18:0) + 0.0085871 cardiolipin (14-methyl-hexadecanoyl, anteiso-C17) + 0.0085871 cardiolipin (15-methyl-hexadecanoyl, iso-C17) + 0.0079397 Coenzyme A + 0.0079397 Co2+ + 0.026124 CTP + 0.0079397 Cu2+ + 0.056954 L-cysteine + 0.016889 dATP + 0.0099879 dCTP + 0.0099879 dGTP + DNA replication + 0.016889 dTTP + 0.0079397 Flavin adenine dinucleotide oxidized + 0.0079397 Fe2+ + 0.0079397 Fe3+ + 0.26101 L-glutamine + 0.26101 L-glutamate(1-) + 0.40933 Glycine + 0.0018061 glycerol teichoic acid (n=45), linked, unsubstituted + 0.0018061 glycerol teichoic acid (n=45), linked, D-ala substituted + 0.0018061 glycerol teichoic acid (n=45), linked, glucose substituted + 0.0079397 Reduced glutathione + 0.042403 GTP + 37.16 Water + 0.081948 L-histidine + 0.0018061 Isoheptadecanoyllipoteichoic acid (n=24), linked, unsubstituted + 0.0018061 Isoheptadecanoyllipoteichoic acid (n=24), linked, N-acetyl-D-glucosamine + 0.0018061 Isoheptadecanoyllipoteichoic acid (n=24), linked, D-alanine substituted + 0.0018061 Isoheptadecanoyllipoteichoic acid (n=24), linked, glucose substituted + 0.27043 L-isoleucine + 0.0079397 potassium + 0.34746 L-leucine + 0.3237 L-lysinium(1+) + 0.1135 L-methionine + 0.0079397 magnesium + 0.0079397 Mn2+ + 0.0079397 Menaquinone 8 + 0.0079397 Nicotinamide adenine dinucleotide + 0.0079397 Nicotinamide adenine dinucleotide phosphate + 0.0085871 phosphatidylethanolamine (dioctadecanoyl, n-C18:0) + 0.0085871 Phosphatidylethanolamine (14-methyl-hexadecanoyl, anteiso-C17) + 0.0085871 Phosphatidylethanolamine (15-methyl-hexadecanoyl, iso-C17) + 0.0085871 Phosphatidylglycerol (dioctadecanoyl, n-C18:0) + 0.0085871 Phosphatidylglycerol (14-methyl-hexadecanoyl, anteiso-C17) + 0.0085871 Phosphatidylglycerol (15-methyl-hexadecanoyl, iso-C17) + 0.17619 L-phenylalanine + 0.0079397 Protoheme + 0.16103 L-proline + Protein biosynthesis + 0.0079397 Putrescine + 0.0079397 Pyridoxal 5-phosphate + 0.0079397 Ubiquinone-8 + 0.0079397 Riboflavin + RNA transcription + 0.21675 L-serine + 0.0079397 Siroheme + 0.0079397 sulfate + 0.0079397 Spermidine + 0.0018061 Stearoyllipoteichoic acid (n=24), linked, unsubstituted + 0.0018061 Stearoyllipoteichoic acid (n=24), linked, N-acetyl-D-glucosamine + 0.0018061 Stearoyllipoteichoic acid (n=24), linked, D-alanine substituted + 0.0018061 Stearoyllipoteichoic acid (n=24), linked, glucose substituted + 0.0018061 minor teichoic acid (acetylgalactosamine glucose phosphate, n=30) + 0.0079397 5,6,7,8-Tetrahydrofolate + 0.0079397 Thiamine diphosphate + 0.18684 L-threonine + 0.054496 L-tryptophan + 0.11104 L-tyrosine + 0.0018061 Undecaprenyl diphosphate + 0.028225 UTP + 0.30772 L-valine + 0.0079397 Zinc => 0.0072242 Peptidoglycan polymer (n-1 subunits) + 41.257 ADP + 0.0079397 apoprotein + Produced biomass + 0.0079397 Cobinamide + 0.0079397 5,6-Dimethylbenzimidazole + 41.257 proton + 41.2491 hydrogenphosphate + 0.1849 Diphosphate